Galactose metabolism in Gardnerella vaginalis
Subsystem of 2702.177 (emmamglass/bacterialvaginosis_interactions), a genome-scale metabolic model of Gardnerella vaginalis. It holds 4 reactions and 6 genes.
The model file names no subsystems; reactions are grouped by the subsystem or pathway that their identifiers have in BiGG, VMH, KEGG or MetaCyc, so a group may be only a fragment of its pathway.
Gene identifiers with a prefix, such as bbp:BBPR_0482, appear to be sequence matches in KEGG and can belong to other species.

1. Lactose galactohydrolase (rxn35560_c), EC 3.2.1.108
   beta-Lactose + H2O <-> beta D-Galactose + ALPHA-D-GLUCOSE  (cytosol)
   Genes: bbp:BBPR_0482

2. Sucrose Alpha-Glucohydrolase (rxn33488_c), EC 3.2.1.10, 3.2.1.20, 3.2.1.26
   Sucrose + H2O <-> D-Fructose + ALPHA-D-GLUCOSE  (cytosol)
   Genes: gva:HMPREF0424_1332 or gwc:GWCH70_0704

3. 4-epimerase (rxn38829_c), EC 5.1.3.2
   UDP-glucose <-> UDP-galactose  (cytosol)
   Genes: gva:HMPREF0424_1119

4. UDP-D-galactopyranose furanomutase (rxn00358_c), EC 5.4.99.9
   UDP-galactose <-> UDP-D-galacto-1,4-furanose  (cytosol)
   Genes: gva:HMPREF0424_1179 or lacy:A4V08_23345